AGORA2 Enterococcus faecium S658 3, a genome-scale metabolic model of Enterococcus faecium S658 3: subsystems with one or two reactions

- 2-Hydroxymuconate <-> 4-Oxalocrotonate in the cytosol. 4-oxalocrotonate tautomerase (EC 5.3.2.6), encoded by SIS_RS12585.
- 2-Carboxy-2,5-dihydro-5-oxofuran-2-acetate + H+ -> 5-Oxo-4,5-dihydrofuran-2-acetate + CO2 in the cytosol. 4-carboxymuconolactone decarboxylase (EC 4.1.1.44), encoded by SIS_RS08135.
Subsystem: Benzoate degradation

- (S)-2-Acetolactate + H+ -> (R)-Acetoin + CO2 in the cytosol. acetolactate decarboxylase (EC 4.1.1.5), encoded by SIS_RS07445.
- (R)-Acetoin + CoA + NAD+ <-> Acetaldehyde + Acetyl-CoA + H+ + NADH in the cytosol. acetoin dehydrogenase complex (EC 2.3.1.190), no gene assigned.
Subsystem: Butanoate metabolism

- acyl carrier protein + Acetyl-CoA <-> Acetyl-ACP + CoA in the cytosol. Acetyl Coenzyme A Acp Transacylase (EC 2.3.1.38), encoded by SIS_RS12475 and SIS_RS12495.
- acyl carrier protein + Malonyl-CoA <-> CoA + Malonyl-[acyl-carrier protein] in the cytosol. Malonyl Coenzyme A-Acp Transacylase (EC 2.3.1.85), encoded by SIS_RS04760 or SIS_RS12485.
Subsystem: Fatty acid oxidation

- (2-Aminoethyl)phosphonate + Pyruvate -> L-alanine + Phosphonoacetaldehyde in the cytosol. 2 aminoethylphosphonate pyruvate transaminase (EC 2.6.1.37), encoded by SIS_RS08310.
Subsystem: Phosphonate and phosphinate metabolism

- Holocarboxylase (biotin covalent bound to Lys residue of apoC) + ATP + Bicarbonate -> ADP + Carboxybiotin-carboxyl-carrier protein + H+ + phosphate in the cytosol. biotin-carboxyl-carrier-protein:carbon-dioxide ligase (ADP-forming), encoded by SIS_RS12500 and SIS_RS12510 and unknown gene and SIS_RS14760.
Subsystem: Biotin metabolism

- Coproporphyrinogen III + 2 H+ + O2 -> 2 CO2 + 2 H2O + Protoporphyrinogen IX in the cytosol. Coproporphyrinogen Oxidase (O2 Required) (EC 1.3.3.3), encoded by SIS_RS08480.
Subsystem: Heme synthesis

- dTTP + D-Glucose 1-phosphate + H+ -> dTDP-glucose(2-) + Diphosphate in the cytosol. Glucose-1-Phosphate Thymidylyltransferase (EC 2.7.7.24), encoded by SIS_RS12190.
- dTDP-glucose(2-) -> dTDP-4-dehydro-6-deoxy-alpha-D-glucose(2-) + H2O in the cytosol. DTDPglucose 4, 6-Dehydratase (EC 4.2.1.46), encoded by SIS_RS12200 or SIS_RS12260.
Subsystem: Nucleotide sugar metabolism

- L-Glutamate 5-semialdehyde -> 1-Pyrroline-5-carboxylate + H2O + H+ in the cytosol. L-Glutamate 5-Semialdehyde Dehydratase (Spontaneous), no gene assigned.
- Carbamoyl phosphate + Ornithine <-> L-citrulline + H+ + phosphate in the cytosol. ornithine carbamoyltransferase (EC 2.1.3.3), encoded by 1157451.3.1054_21.peg.
Subsystem: Urea cycle

- H2O + Lactulose -> D-Fructose + D-Galactose in the cytosol. B-galactosidase (Lactulose), encoded by 1157451.3.1145_13.peg or 1157451.3.1146_14.peg.
Subsystem: Heparan sulfate degradation

- ATP + L-glutamate + tRNA (Glu) -> AMP + L-Glutamyl-tRNA(Glu) + Diphosphate in the cytosol. Glutamyl-tRNA synthetase (EC 6.1.1.17), encoded by SIS_RS14455.
Subsystem: tRNA Charging

- CO2 + H2O <-> H+ + Bicarbonate in the cytosol. Carboxylic Acid Dissociation (EC 4.2.1.1), no gene assigned.
Subsystem: Miscellaneous

- H2O + selenomethionine <-> 2-Oxobutanoate + Methaneselenol + Ammonium in the cytosol. Cystathionine Gamma-Lyase (EC 4.4.1.1), encoded by 1157451.3.445.peg.
Subsystem: Selenoamino acid metabolism

- H2O + Isochorismate -> 2,3-Dihydro-2,3-dihydroxybenzoate + Pyruvate in the cytosol. isochorismatase (EC 3.3.2.1), encoded by SIS_RS09170 or SIS_RS05525.
Subsystem: Biosynthesis of siderophore group nonribosomal peptides

- Malonate + H+ -> Acetate + CO2 in the cytosol. Malonate decarboxylase (EC 4.1.1.89), encoded by unknown genes and SIS_RS04775 and SIS_RS04765 and SIS_RS04780 and unknown gene and SIS_RS04770.
- H2O + Peptide-L-methionine + Oxidized thioredoxin <-> Peptide-L-methionine (R)-S-oxide + Reduced thioredoxin in the cytosol. Peptide-methionine thioredoxin-disulfide S-oxidoreductase, encoded by SIS_RS03955.
Subsystem: Others

- H2O + Phosphonoacetaldehyde -> Acetaldehyde + phosphate in the cytosol. phosphonoacetaldehyde hydrolase (EC 3.11.1.1), encoded by SIS_RS08305.
Subsystem: Aminophosphonate metabolism

- H2O + Diphosphate -> H+ + 2 phosphate in the cytosol. Inorganic Diphosphatase (EC 3.6.1.1), encoded by SIS_RS10850.
Subsystem: Oxidative phosphorylation

- ATP + Lipoate <-> lipoyl-AMP(1-) + Diphosphate in the cytosol. RE1944 (EC 2.3.1.65), encoded by SIS_RS11830.
Subsystem: Lipoate metabolism

- 2 H+ + 2 superoxide -> Hydrogen peroxide + O2 in the cytosol. Superoxide Dismutase (EC 1.15.1.1), encoded by SIS_RS12355.
- Hydrogen peroxide + Reduced thioredoxin -> 2 H2O + Oxidized thioredoxin in the cytosol. hydrogen peroxide reductase (thioredoxin) (EC 1.11.1.7), encoded by SIS_RS06510.
Subsystem: ROS detoxification

- dTDP-4-dehydro-6-deoxy-L-mannose(2-) + H+ + NADPH <-> dTDP-L-rhamnose + NADP+ in the cytosol. dTDP-4-dehydrorhamnose reductase, reversible (EC 1.1.1.133), encoded by SIS_RS12205.
Subsystem: Lipopolysaccharide biosynthesis

- H+ + NADPH + Oxidized thioredoxin <-> NADP+ + Reduced thioredoxin in the cytosol. Thioredoxin reductase (EC 1.8.1.9), encoded by SIS_RS12790 or SIS_RS07050.
Subsystem: Sulfur metabolism

- 2-Hydroxy-3-oxopropanoate + H+ + NADH -> D-glycerate + NAD+ in the cytosol. tartronate semialdehyde reductase irreversible, encoded by SIS_RS12455.
- 2-Hydroxy-3-oxopropanoate + H+ + NADPH <-> D-glycerate + NADP+ in the cytosol. tartronate semialdehyde reductase, NADP (EC 1.1.1.60), encoded by SIS_RS12455.
Subsystem: Glyoxylate and dicarboxylate metabolism

- ATP + D-glycerate -> 3-Phospho-D-glycerate + ADP + H+ in the cytosol. ATP:(R)-Glycerate 3-Phosphotransferase Ec:2.7.1.31, encoded by SIS_RS08815 or SIS_RS06105 or SIS_RS14685.
Subsystem: Unassigned